AGORA2 Staphylococcus aureus subsp aureus MSSA476: Reactions with no subsystem
Organism: Staphylococcus aureus subsp aureus MSSA476
15 reactions and 20 genes.

1. ATP synthase (four protons for one ATP), EC 3.6.3.14
   ADP [cytosol] + 4 H+ [extracellular space] + phosphate [cytosol] -> ATP [cytosol] + H2O [cytosol] + 3 H+ [cytosol]
   Genes: SAS_RS10925 and SAS_RS10930 and unknown genes and SAS_RS10920 and unknown genes and SAS_RS10915 and SAS_RS10910

2. cytochrome oxidase bd (ubiquinol-8: 2 protons), EC 1.10.3.14
   2 H+ [cytosol] + 0.5 O2 [cytosol] + Ubiquinol-8 [cytosol] -> H2O [cytosol] + 2 H+ [extracellular space] + Ubiquinone-8 [cytosol]
   Genes: 282459.5.1057.peg or 282459.5.1058.peg

3. hydrogenase (ubiquinone-8: 2 protons), EC 1.12.99.6
   Hydrogen [cytosol] + 2 H+ [cytosol] + Ubiquinone-8 [cytosol] -> 2 H+ [extracellular space] + Ubiquinol-8 [cytosol]
   Genes: SAS_RS05400 and unknown genes

4. NADH dehydrogenase (ubiquinone-8 ), EC 1.6.5.3
   H+ + NADH + Ubiquinone-8 -> NAD+ + Ubiquinol-8  (cytosol)
   Genes: (SAS_RS04330 or SAS_RS04345) or SAS_RS02125

5. Nitrate reductase (Ubiquinol-8), EC 1.7.99.4
   2 H+ [cytosol] + Nitrate [cytosol] + Ubiquinol-8 [cytosol] -> H2O [cytosol] + 2 H+ [extracellular space] + Nitrite [cytosol] + Ubiquinone-8 [cytosol]
   Genes: 282459.5.2377_3.peg or 282459.5.2378_4.peg or 282459.5.2379_2.peg or 282459.5.2380_1.peg

6. nitrite Reductase (NADH), EC 1.7.1.15
   5 H+ + 3 NADH + Nitrite -> 2 H2O + 3 NAD+ + Ammonium  (cytosol)
   Genes: 282459.5.2382_52.peg

7. Nitrite reductase (NADP), EC 1.7.1.4
   5 H+ + 3 NADPH + Nitrite -> 2 H2O + 3 NADP+ + Ammonium  (cytosol)
   Genes: 282459.5.2382_52.peg

8. Cytochrome oxidase, proton pump (Menaquinol), EC 1.10.3.12
   4 H+ [cytosol] + Menaquinol 8 [cytosol] + 0.5 O2 [cytosol] -> H2O [cytosol] + 4 H+ [extracellular space] + Menaquinone 8 [cytosol]
   Genes: 282459.5.1029_10.peg or 282459.5.1030_9.peg or 282459.5.1031_11.peg or 282459.5.1032_12.peg

9. NADH dehydrogenase (menaquinone-8 & 0 protons), EC 1.6.5.3
   H+ + Menaquinone 8 + NADH -> Menaquinol 8 + NAD+  (cytosol)
   Genes: (SAS_RS04330 or SAS_RS04345) or SAS_RS02125

10. cytochrome oxidase bd (menaquinol-8: 2 protons), EC 1.10.3.12
   2 H+ [cytosol] + Menaquinol 8 [cytosol] + 0.5 O2 [cytosol] -> H2O [cytosol] + 2 H+ [extracellular space] + Menaquinone 8 [cytosol]
   Genes: 282459.5.1057.peg or 282459.5.1058.peg

11. bio1
   0.0079397 10-Formyltetrahydrofolate + 0.0079397 2-Demethylmenaquinone 8 + 0.0079397 5-Methyltetrahydrofolate + 0.0079397 acyl carrier protein + 0.0018061 Peptidoglycan polymer (n subunits) + 0.0079397 Adenosylcobalamin + 0.0018061 Anteisoheptadecanoyllipoteichoic acid (n=24), linked, unsubstituted + 0.0018061 Anteisoheptadecanoyllipoteichoic acid (n=24), linked, N-acetyl-D-glucosamine + 0.0018061 Anteisoheptadecanoyllipoteichoic acid (n=24), linked, D-alanine substituted + 0.0018061 Anteisoheptadecanoyllipoteichoic acid (n=24), linked, glucose substituted + 0.26756 L-alanine + 0.0079397 S-Adenosyl-L-methionine + 0.1934 L-arginine + 0.14833 L-asparagine + 0.14833 L-aspartate + 41.2914 ATP + 0.0079397 calcium(2+) + 0.0079397 Chloride + 0.0085871 cardiolipin (tetraoctadecanoyl, n-C18:0) + 0.0085871 cardiolipin (14-methyl-hexadecanoyl, anteiso-C17) + 0.0085871 cardiolipin (15-methyl-hexadecanoyl, iso-C17) + 0.0079397 CoA + 0.0079397 Co2+ + 0.026124 CTP + 0.0079397 Cu2+ + 0.056954 L-cysteine + 0.018062 dATP + 0.008816 dCTP + 0.008816 dGTP + DNA replication + 0.018062 dTTP + 0.0079397 FAD + 0.0079397 Fe2+ + 0.0079397 Fe3+ + 0.261 L-glutamine + 0.261 L-glutamate + 0.40933 Glycine + 0.0018061 glycerol teichoic acid (n=45), linked, unsubstituted + 0.0018061 glycerol teichoic acid (n=45), linked, D-ala substituted + 0.0018061 glycerol teichoic acid (n=45), linked, glucose substituted + 0.0079397 Reduced glutathione + 0.042403 GTP + 41.257 H+ + 0.081948 L-histidine + 0.0018061 Isoheptadecanoyllipoteichoic acid (n=24), linked, unsubstituted + 0.0018061 Isoheptadecanoyllipoteichoic acid (n=24), linked, N-acetyl-D-glucosamine + 0.0018061 Isoheptadecanoyllipoteichoic acid (n=24), linked, D-alanine substituted + 0.0018061 Isoheptadecanoyllipoteichoic acid (n=24), linked, glucose substituted + 0.27043 L-isoleucine + 0.0079397 potassium + 0.34746 L-leucine + 0.3237 L-lysine + 0.1135 L-methionine + 0.0079397 magnesium + 0.0079397 Mn2+ + 0.0079397 Menaquinone 8 + 0.0079397 NAD+ + 0.0079397 NADP+ + 0.0085871 phosphatidylethanolamine (dioctadecanoyl, n-C18:0) + 0.0085871 Phosphatidylethanolamine (14-methyl-hexadecanoyl, anteiso-C17) + 0.0085871 Phosphatidylethanolamine (15-methyl-hexadecanoyl, iso-C17) + 0.0085871 Phosphatidylglycerol (dioctadecanoyl, n-C18:0) + 0.0085871 Phosphatidylglycerol (14-methyl-hexadecanoyl, anteiso-C17) + 0.0085871 Phosphatidylglycerol (15-methyl-hexadecanoyl, iso-C17) + 0.17619 L-phenylalanine + 0.0079397 Protoheme + 0.16103 L-proline + Protein biosynthesis + 0.0079397 Putrescine + 0.0079397 Pyridoxal 5-phosphate + 0.0079397 Ubiquinone-8 + 0.0079397 Riboflavin + RNA transcription + 0.21675 L-serine + 0.0079397 Siroheme + 0.0079397 sulfate + 0.0079397 Spermidine + 0.0018061 Stearoyllipoteichoic acid (n=24), linked, unsubstituted + 0.0018061 Stearoyllipoteichoic acid (n=24), linked, N-acetyl-D-glucosamine + 0.0018061 Stearoyllipoteichoic acid (n=24), linked, D-alanine substituted + 0.0018061 Stearoyllipoteichoic acid (n=24), linked, glucose substituted + 0.0018061 minor teichoic acid (acetylgalactosamine glucose phosphate, n=30) + 0.001806 teichuronic acid (GlcA + GalNac, 45 repeating unit) + 0.0079397 5,6,7,8-Tetrahydrofolate + 0.0079397 Thiamine diphosphate + 0.18684 L-threonine + 0.054496 L-tryptophan + 0.11104 L-tyrosine + 0.0018061 Undecaprenyl diphosphate + 0.001806 UDP-D-glucuronate + 0.028225 UTP + 0.30772 L-valine + 0.0079397 Zinc -> 0.0072242 Peptidoglycan polymer (n-1 subunits) + 41.257 ADP + 0.0079397 apoprotein + Produced biomass + 0.0079397 Cobinamide + 0.0079397 5,6-Dimethylbenzimidazole + 45.354 H2O + 41.2491 phosphate + 0.1849 Diphosphate  (cytosol)

12. Nitrate reductase (Menaquinol-8), EC 1.7.99.4
   2 H+ [cytosol] + Menaquinol 8 [cytosol] + Nitrate [cytosol] -> H2O [cytosol] + 2 H+ [extracellular space] + Menaquinone 8 [cytosol] + Nitrite [cytosol]
   Genes: 282459.5.2377_3.peg or 282459.5.2378_4.peg or 282459.5.2379_2.peg or 282459.5.2380_1.peg

13. Trimethylamine N-oxide reductase (menaquinol 8), EC 1.6.6.9
   H+ + Menaquinol 8 + Trimethylamine N-oxide -> H2O + Menaquinone 8 + trimethylamine  (cytosol)

14. NADH dehydrogenase (demethylmenaquinone-8 & 0 protons), EC 1.6.5.3
   2-Demethylmenaquinone 8 + H+ + NADH -> 2-Demethylmenaquinol 8 + NAD+  (cytosol)
   Genes: (SAS_RS04330 or SAS_RS04345) or SAS_RS02125

15. Trimethylamine N-oxide reductase (demethylmenaquinol 8), EC 1.6.6.9
   2-Demethylmenaquinol 8 + H+ + Trimethylamine N-oxide -> 2-Demethylmenaquinone 8 + H2O + trimethylamine  (cytosol)

Genes: SAS_RS10925, SAS_RS10930, SAS_RS10920, SAS_RS10915, SAS_RS10910, 282459.5.1029_10.peg, 282459.5.1030_9.peg, 282459.5.1031_11.peg, 282459.5.1032_12.peg, 282459.5.1057.peg, 282459.5.1058.peg, SAS_RS05400, SAS_RS04330, SAS_RS04345, SAS_RS02125, 282459.5.2377_3.peg, 282459.5.2378_4.peg, 282459.5.2379_2.peg, 282459.5.2380_1.peg, 282459.5.2382_52.peg